AGORA2 Helicobacter pylori Hp M3: Valine, leucine, and isoleucine metabolism
Organism: Helicobacter pylori Hp M3
15 reactions and 8 genes.
Reactions are grouped by the subsystem they have in other AGORA2 strains.

- (S)-2-Aceto-2-hydroxybutanoate <-> (R)-3-Hydroxy-3-methyl-2-oxopentanoate in the cytoplasm. (S)-2-Aceto-2-hydroxybutanoate isomerase (EC 1.1.1.86, 5.4.99.3), encoded by AYS18_RS02525 or WP_001207552.1 or AYS18_RS02525 or WP_001207552.1.
- (R)-2,3-Dihydroxy-3-methylpentanoate + NADP+ <-> (R)-3-Hydroxy-3-methyl-2-oxopentanoate + H+ + NADPH in the cytoplasm. (R)-2,3-Dihydroxy-3-methylpentanoate:NADP+ oxidoreductase (EC 1.1.1.86), encoded by AYS18_RS02525 or WP_001207552.1 or AYS18_RS02525 or WP_001207552.1.
- H+ + 2 Pyruvate -> (S)-2-Acetolactate + CO2 in the cytoplasm. acetolactate synthase (EC 2.2.1.6), encoded by WP_001232637.1.
- (S)-2-Acetolactate <-> 2-Oxo-3-hydroxyisovalerate in the cytoplasm. (S)-2-Acetolactate isomerase (EC 5.4.99.3, 1.1.1.86), encoded by 992119.3.531.peg.
- (R)-2,3-Dihydroxy-3-methylbutanoate + NADP+ <-> 2-Oxo-3-hydroxyisovalerate + H+ + NADPH in the cytoplasm. ketol-acid reductoisomerase (2,3-dihydroxy-3-methylbutanoate) (EC 1.1.1.86), encoded by 992119.3.531.peg.
- (R)-2,3-Dihydroxy-3-methylbutanoate + NADP+ <-> (S)-2-Acetolactate + H+ + NADPH in the cytoplasm. ketol-acid reductoisomerase (2,3-dihydroxy-3-methylbutanoate) (EC 1.1.1.86), encoded by 992119.3.531.peg.
- H+ + Pyruvate + Thiamine diphosphate -> CO2 + Hydroxy ethyl Thiamin diphosphate in the cytoplasm. pyruvatethiamin diphosphate acetaldehydetransferase (EC 2.2.1.6), encoded by WP_001232637.1.
- 2-Oxoglutarate + L-isoleucine <-> 3-methyl-2-oxopentanoate + L-glutamate in the cytoplasm. Isoleucine Transaminase (EC 2.6.1.42), encoded by 992119.3.33_18.peg.
- 3-methyl-2-oxopentanoate + CoA + NAD+ -> 2-methylbutanoyl-CoA(4-) + CO2 + NADH in the cytoplasm. 2-oxoisovalerate dehydrogenase (acylating; 3-methyl-2-oxopentanoate) (EC 1.2.1.25), no gene assigned.
- 2-Oxoglutarate + L-leucine <-> 4-methyl-2-oxopentanoate + L-glutamate in the cytoplasm. Leucine Transaminase (EC 2.6.1.42, 2.6.1.6, 2.6.1.67), encoded by 992119.3.33_18.peg.
- 4-methyl-2-oxopentanoate + CoA + NAD+ <-> CO2 + Isovaleryl-CoA + NADH in the cytoplasm. 2-oxoisovalerate dehydrogenase (acylating; 4-methyl-2-oxopentaoate) (EC 1.2.1.25), no gene assigned.
- 2-Oxoglutarate + L-valine <-> 3-methyl-2-oxobutanoate + L-glutamate in the cytoplasm. Valine Transaminase (EC 2.6.1.42, 2.6.1.6), encoded by 992119.3.33_18.peg.
- (S)-2-Aceto-2-hydroxybutanoate + H+ + NADPH <-> (R)-2,3-Dihydroxy-3-methylpentanoate + NADP+ in the cytoplasm. ketol-acid reductoisomerase (2-Acetolactate) (EC 1.1.1.86), encoded by 992119.3.531.peg.
- 2-methylacetoacetyl-CoA(4-) + CoA -> Acetyl-CoA + Propanoyl-CoA in the cytoplasm. 2-Methylacetyl-CoA thiolase (EC 2.3.1.16), encoded by AYS18_RS04250.
- Acetoacetate + Succinyl-CoA <-> Acetoacetyl-CoA + Succinate in the cytoplasm. 3-oxoacid CoA-transferase (Succinyl-CoA: acetoacetate) (EC 2.8.3.5), encoded by AYS18_RS04240 or AYS18_RS04245.